One subsystem of Path2Models BMID000000142652, a genome-scale metabolic model of Helicobacter pylori (strain F16): 10 reactions and 7 genes.
The model assigns no subsystems; reactions are grouped by the KEGG pathway of their KEGG reaction, so a group may be only a fragment of its pathway. Arrows are two-way because the pipeline did not curate directions.

1. ATP:thiamine-diphosphate phosphotransferase, EC 2.7.4.15, 2.7.6.2
   Thiamin triphosphate + ADP <=> ATP + Thiamine diphosphate  (intracellular)
   Genes: HPF16_1222

2. ATP:thiamine diphosphotransferase, EC 2.7.6.2
   H(+) + AMP + Thiamine diphosphate <=> ATP + Thiamine  (intracellular)
   Genes: HPF16_1222

3. Thiamin hydrolase, EC 3.5.99.2
   H2O + Thiamine <=> H(+) + 4-amino-5-hydroxymethyl-2-methylpyrimidine + 5-(2-hydroxyethyl)-4-methylthiazole  (intracellular)
   Genes: HPF16_1220

4. ATP:4-amino-5-hydroxymethyl-2-methylpyrimidine 5-phosphotransferase, EC 2.7.1.49
   H(+) + ADP + 4-amino-2-methyl-5-phosphonatomethylpyrimidine(2-) <=> ATP + 4-amino-5-hydroxymethyl-2-methylpyrimidine  (intracellular)
   Genes: HPF16_0517

5. ATP:4-methyl-5-(2-hydroxyethyl)-thiazole 2-phosphotransferase, EC 2.7.1.50
   H(+) + ADP + 4-methyl-5-(2-phosphonatooxyethyl)thiazole(2-) <=> ATP + 5-(2-hydroxyethyl)-4-methylthiazole  (intracellular)
   Genes: HPF16_0516

6. Thiamin-triphosphate phosphohydrolase, EC 3.6.1.28
   Thiamin triphosphate + H2O <=> H(+) + Thiamine diphosphate + phosphate  (intracellular)
   Genes: HPF16_1222

7. L-cysteine:[ThiI] sulfurtransferase, EC 2.8.1.7
   L-cysteine zwitterion + [Enzyme]-cysteine <=> L-alanine zwitterion + [Enzyme]-S-sulfanylcysteine  (intracellular)
   Genes: HPF16_0229

8. ATP:4-amino-2-methyl-5-phosphomethylpyrimidine phosphotransferase, EC 2.7.4.7
   2-Methyl-4-amino-5-hydroxymethylpyrimidine diphosphate + ADP <=> ATP + 4-amino-2-methyl-5-phosphonatomethylpyrimidine(2-)  (intracellular)
   Genes: HPF16_0517

9. 2-methyl-4-amino-5-hydroxymethylpyrimidine-diphosphate:4-methyl-5-(2-phosphoethyl)-thiazole 2-methyl-4-aminopyridine-5-methenyltransferase, EC 2.5.1.3
   H(+) + 2-Methyl-4-amino-5-hydroxymethylpyrimidine diphosphate + 4-methyl-5-(2-phosphonatooxyethyl)thiazole(2-) <=> diphosphate(3-) + thiamine(1+) monophosphate(2-)  (intracellular)
   Genes: HPF16_0518

10. 1-Deoxy-D-xylulose-5-phosphate pyruvate-lyase (carboxylating), EC 2.2.1.7
   H(+) + pyruvate + D-glyceraldehyde 3-phosphate <=> CO(2) + 1-deoxy-D-xylulose 5-phosphate(2-)  (intracellular)
   Genes: HPF16_0357

Subsystem: Thiamine metabolism